Lactobacillus reuteri strain 105c (Tjmoutinho/Lactobacillus): genome-scale metabolic model of Limosilactobacillus reuteri
File 1598.342.xml in the GitHub repository Tjmoutinho/Lactobacillus.

The model has 1027 reactions, 1100 metabolites and 495 genes. Metabolites by compartment: cytosol 1018, extracellular 82.
The model file names no subsystems; reactions are grouped by the subsystem or pathway that their identifiers have in BiGG, VMH, KEGG or MetaCyc, so a group may be only a fragment of its pathway.

Subsystems (reactions, genes):
- Reactions with no subsystem: 272, 203
- Transport: 90, 61
- Exchange and demand reactions: 83, 0
- Purine metabolism: 58, 45
- Pyrimidine metabolism: 48, 37
- Glycolysis / Gluconeogenesis: 19, 31
- Arginine and proline metabolism: 18, 14
- Fatty acid biosynthesis: 17, 4
- Galactose metabolism: 15, 10
- Porphyrin and chlorophyll metabolism: 15, 3
- Pentose phosphate pathway: 15, 21
- Glycine, serine and threonine metabolism: 14, 16
- Fatty acid elongation: 13, 2
- Ubiquinone and other terpenoid-quinone biosynthesis: 13, 9
- Amino sugar and nucleotide sugar metabolism: 12, 15
- Pantothenate and CoA biosynthesis: 11, 7
- Pentose and glucuronate interconversions: 11, 15
- One carbon pool by folate: 11, 9
- Nicotinate and nicotinamide metabolism: 11, 9
- Folate biosynthesis: 10, 7
- Alanine, aspartate and glutamate metabolism: 10, 10
- Cysteine and methionine metabolism: 10, 13
- Glycerophospholipid metabolism: 9, 6
- Terpenoid backbone biosynthesis: 9, 8
- Propanoate metabolism: 8, 10
- Primary bile acid biosynthesis: 8, 4
- Riboflavin metabolism: 8, 5
- Thiamine metabolism: 8, 8
- Pyruvate metabolism: 8, 14
- Peptidoglycan biosynthesis: 7, 4
- Streptomycin biosynthesis: 7, 13
- Lysine biosynthesis: 7, 4
- Fructose and mannose metabolism: 7, 7
- Valine, leucine and isoleucine degradation: 7, 3
- Naphthalene degradation: 7, 5
- Starch and sucrose metabolism: 6, 5
- Vitamin B6 metabolism: 6, 3
- Anthocyanin biosynthesis: 6, 1
- Glutathione metabolism: 4, 5
- Glycerolipid metabolism: 4, 7
- Atrazine degradation: 4, 3
- Geraniol degradation: 4, 2
- Retinol metabolism: 4, 5
- Histidine metabolism: 4, 4
- Methane metabolism: 3, 4
- Phenylalanine metabolism: 3, 3
- alpha-Linolenic acid metabolism: 3, 1
- Fatty Acid Degradation: 3, 6
- Butanoate metabolism: 3, 3
- Drug metabolism - cytochrome P450: 3, 4
- Glyoxylate and dicarboxylate metabolism: 3, 3
- Tryptophan metabolism: 3, 2
- D-Glutamine and D-glutamate metabolism: 3, 3
- Sphingolipid metabolism: 2, 2
- Benzoate degradation: 2, 2
- Limonene and pinene degradation: 2, 1
- Ascorbate and aldarate metabolism: 2, 4
- Taurine and hypotaurine metabolism: 2, 2
- Inositol phosphate metabolism: 2, 1
- Steroid biosynthesis: 2, 1
- Carbon fixation in photosynthetic organisms: 2, 2
- Ether lipid metabolism: 2, 1
- superpathway of chorismate metabolism: 2, 1
- Polycyclic aromatic hydrocarbon degradation: 2, 1
- Lysine degradation: 2, 2
- Chloroalkane and chloroalkene degradation: 2, 4
- beta-Alanine metabolism: 2, 2
- D-Alanine metabolism: 2, 3
- Carotenoid biosynthesis: 2, 2
- Glycosphingolipid biosynthesis - ganglio series: 2, 3
- Zeatin biosynthesis: 2, 1
- Drug metabolism - other enzymes: 2, 4
- Biosynthesis of siderophore group nonribosomal peptides: 1, 1
- S-adenosyl-L-methionine cycle I: 1, 1
- (aminomethyl)phosphonate degradation: 1, 1
- Phosphonate and phosphinate metabolism: 1, 1
- pyruvate fermentation to opines: 1, 1
- L-proline biosynthesis II (from arginine): 1, 1
- fructan biosynthesis: 1, 1
- glycerol degradation I: 1, 1
- citrate lyase activation: 1, 1
- Clavulanic acid biosynthesis: 1, 2
- Aminobenzoate degradation: 1, 1
- acetyl-CoA fermentation to butanoate II: 1, 1
- Synthesis and degradation of ketone bodies: 1, 2
- 1,3-propanediol biosynthesis (engineered): 1, 1
- Lipoic acid metabolism: 1, 1
- succinoglycan biosynthesis: 1, 2
- Phenylalanine, tyrosine and tryptophan biosynthesis: 1, 1
- Flavone and flavonol biosynthesis: 1, 1
- rubber biosynthesis: 1, 1
- Nitrogen metabolism: 1, 1
- sophoraflavanone G biosynthesis: 1, 1
- heterolactic fermentation: 1, 1
- ATP biosynthesis: 1, 4
- Citrate cycle (TCA cycle): 1, 1
- Lipopolysaccharide biosynthesis: 1, 1
- superpathway of methylglyoxal degradation: 1, 4
- aerobic respiration I (cytochrome c): 1, 1
- dibenzothiophene desulfurization: 1, 1
- lactose degradation II: 1, 2
- Toluene degradation: 1, 1
- Cyanoamino acid metabolism: 1, 1
- Metabolism of xenobiotics by cytochrome P450: 1, 4
- L-lysine biosynthesis V: 1, 1
- Sesquiterpenoid and triterpenoid biosynthesis: 1, 1
- Styrene degradation: 1, 1
- C5-Branched dibasic acid metabolism: 1, 1
- Tyrosine metabolism: 1, 4
- sedoheptulose bisphosphate bypass: 1, 2
- pentose phosphate pathway (oxidative branch) I: 1, 1
- 2'-deoxymugineic acid phytosiderophore biosynthesis: 1, 1
- superpathway of pentose and pentitol degradation: 1, 1
- poly(ribitol phosphate) wall teichoic acid biosynthesis I (B. subtilis): 1, 0
- enterobacterial common antigen biosynthesis: 1, 0
- L-isoleucine degradation I: 1, 0

Biomass reaction GramPositiveBiomass auto biomass: 41.2914 ATP + 0.00793966 NAD + 0.00793966 NADP + 0.00793966 CoA + 0.00793966 FAD + 0.00793966 Pyridoxal phosphate + 0.00793966 S-Adenosyl-L-methionine + 0.261005 L-Glutamate + 0.00793966 Heme + 0.00793966 Mn2+ + 0.409331 Glycine + 0.00793966 Zn2+ + 0.267561 L-Alanine + 0.0424026 GTP + 0.323695 L-Lysine + 0.148326 L-Aspartate + 0.00793966 GSH + 0.00793966 Sulfate + 0.193398 L-Arginine + 0.0261242 CTP + 0.261005 L-Glutamine + 0.216753 L-Serine + 0.00793966 TPP + 0.00793966 Cu2+ + 0.113498 L-Methionine + 0.0282247 UTP + 0.00793966 Ca2+ + 0.0544956 L-Tryptophan + 0.176189 L-Phenylalanine + 41.257 H+ + 0.11104 L-Tyrosine + 0.056954 L-Cysteine + 0.00793966 Tetrahydrofolate + 0.00793966 Cl- + 0.34746 L-Leucine + 0.0165506 dATP + 0.00793966 Putrescine + 0.0819482 L-Histidine + 0.161028 L-Proline + 0.148326 L-Asparagine + 0.00793966 Co2+ + 0.307716 L-Valine + 0.186842 L-Threonine + 0.00793966 Calomide + 0.00793966 10-Formyltetrahydrofolate + 0.00793966 K+ + 0.00793966 Riboflavin + 0.010326 dGTP + 0.00793966 Mg + 0.00793966 Spermidine + 0.270429 L-Isoleucine + 0.00793966 5-Methyltetrahydrofolate + 0.010326 dCTP + 0.0165506 TTP + 0.00793966 Siroheme + 0.00180606 Bactoprenyl diphosphate + 0.00793966 Fe2+ + 0.00793966 fe3 + 0.00180606 tcam + 0.00793966 ACP + 0.00793966 2-Demethylmenaquinone 8 + 0.00793966 Menaquinone 8 + 0.00858713 phosphatidylethanolamine dioctadecanoyl + 0.00858713 Phosphatidylglycerol dioctadecanoyl + 0.00793966 Ubiquinone-8 + 0.00180606 Peptidoglycan polymer (n subunits) + 0.00180606 glycerol teichoic acid (n=45), linked, unsubstituted + 0.00180606 glycerol teichoic acid (n=45), linked, D-ala substituted + 0.00180606 glycerol teichoic acid (n=45), linked, glucose substituted + 0.00858713 Diisoheptadecanoylphosphatidylethanolamine + 0.00858713 Dianteisoheptadecanoylphosphatidylethanolamine + 0.00858713 Diisoheptadecanoylphosphatidylglycerol + 0.00858713 Dianteisoheptadecanoylphosphatidylglycerol + 0.00180606 Stearoyllipoteichoic acid (n=24), linked, unsubstituted + 0.00180606 Isoheptadecanoyllipoteichoic acid (n=24), linked, unsubstituted + 0.00180606 Anteisoheptadecanoyllipoteichoic acid (n=24), linked, unsubstituted + 0.00180606 Stearoyllipoteichoic acid (n=24), linked, glucose substituted + 0.00180606 Isoheptadecanoyllipoteichoic acid (n=24), linked, glucose substituted + 0.00180606 Anteisoheptadecanoyllipoteichoic acid (n=24), linked, glucose substituted + 0.00180606 Stearoyllipoteichoic acid (n=24), linked, N-acetyl-D-glucosamine + 0.00180606 Isoheptadecanoyllipoteichoic acid (n=24), linked, N-acetyl-D-glucosamine + 0.00180606 Anteisoheptadecanoyllipoteichoic acid (n=24), linked, N-acetyl-D-glucosamine + 0.00180606 Stearoyllipoteichoic acid (n=24), linked, D-alanine substituted + 0.00180606 Isoheptadecanoyllipoteichoic acid (n=24), linked, D-alanine substituted + 0.00180606 Anteisoheptadecanoyllipoteichoic acid (n=24), linked, D-alanine substituted + 0.00858713 Stearoylcardiolipin (B. subtilis) + 0.00858713 Isoheptadecanoylcardiolipin (B. subtilis) + 0.00858713 Anteisoheptadecanoylcardiolipin (B. subtilis) + Protein biosynthesis + DNA replication + RNA transcription => 45.354 H2O + 41.257 ADP + 41.2491 Phosphate + 0.184899 PPi + 0.00793966 Dimethylbenzimidazole + 0.00793966 Cobinamide + Biomass + 0.00793966 apo-ACP + 0.00722423 Peptidoglycan polymer (n-1 subunits)